# Non-homologous end-joining - Bacillus sp. SB49
KEGG pathway basb03450
Organism: Bacillus sp. SB49 (Prokaryotes > Bacteria > Bacilli > Bacillus)
Genes are placed on KEGG's reference pathway by orthology. The organism may not use every step.
Class: Genetic Information Processing > Replication and repair

## Genes
* M662_18390: Ku protein [K10979]
* ligD (M662_18395): (GenBank) DNA ligase [K01971; EC 6.5.1.1]
